Steroid degradation in Mycobacterium tuberculosis KZN 4207
Subsystem of Path2Models BMID000000141984, a genome-scale metabolic model of Mycobacterium tuberculosis KZN 4207. It holds 9 reactions and 18 genes.
The model assigns no subsystems; reactions are grouped by the KEGG pathway of their KEGG reaction, so a group may be only a fragment of its pathway. Arrows are two-way because the pipeline did not curate directions.

1. 3,4-Dihydroxy-9,10-secoandrosta-1,3,5(10)-triene-9,17-dione:oxygen 4,5-oxidoreductase (decyclizing) (MNXR56775_i), EC 1.13.11.25
   H(+) + 3-Hydroxy-5,9,17-trioxo-4,5:9,10-disecoandrosta-1(10),2-dien-4-oate <=> 3,4-dihydroxy-9,10-secoandrosta-1,3,5(10)-triene-9,17-dione + dioxygen  (intracellular)
   Genes: TBSG_03634 or MetaCyc_GH4Y_3676_MONOMER

2. 3-hydroxy-9,10-secoandrosta-1,3,5(10)-triene-9,17-dione,FMNH2:oxygen oxidoreductase (MNXR61233_i), EC 1.14.14.12
   H(+) + H2O + 3,4-dihydroxy-9,10-secoandrosta-1,3,5(10)-triene-9,17-dione + flavin mononucleotide <=> FMNH2 + dioxygen + 3-hydroxy-9,10-secoandrosta-1,3,5(10)-triene-9,17-dione  (intracellular)
   Genes: TBSG_03633 or TBSG_03636 or MetaCyc_GH4Y_3678_MONOMER

3. R09885 (MNXR19078_i)
   3-hydroxy-9,10-secoandrosta-1,3,5(10)-triene-9,17-dione <=> 9alpha-hydroxyandrosta-1,4-diene-3,17-dione  (intracellular)

4. androsta-1,4-diene-3,17-dione,NADH:oxygen oxidoreductase (9alpha-hydroxylating) (MNXR19062_i), EC 1.14.13.142
   H2O + 9alpha-hydroxyandrosta-1,4-diene-3,17-dione + NAD(+) <=> H(+) + NADH(2-) + androsta-1,4-diene-3,17-dione + dioxygen  (intracellular)
   Genes: TBSG_03592 or TBSG_03637 or MetaCyc_GH4Y_3634_MONOMER

5. androstenedione:acceptor Delta1-oxidoreductase (MNXR58216_i), EC 1.3.99.4
   androstenedione + an oxidized electron acceptor <=> AH2 + androsta-1,4-diene-3,17-dione  (intracellular)
   Genes: TBSG_03603 or MetaCyc_GH4Y_3645_MONOMER

6. cholest-4-en-3-one,NADH:oxygen oxidoreductase (26-hydroxylating) (MNXR19061_i), EC 1.14.13.141
   H2O + 3-oxocholest-4-en-26-ol + NAD(+) <=> H(+) + NADH(2-) + dioxygen + cholest-4-en-3-one  (intracellular)
   Genes: TBSG_03611 or TBSG_03584 or MetaCyc_GH4Y_3653_MONOMER

7. Cholesterol:oxygen oxidoreductase (MNXR6103_i), EC 1.1.3.6
   cholesterol + dioxygen <=> hydrogen peroxide + cholest-4-en-3-one  (intracellular)
   Genes: TBSG_03482 or MetaCyc_GH4Y_3524_MONOMER

8. cholesterol:NAD+ 3-oxidoreductase (MNXR19104_i), EC 1.1.1.145, 5.3.3.1
   H(+) + NADH(2-) + cholest-4-en-3-one <=> cholesterol + NAD(+)  (intracellular)
   Genes: TBSG_02893

9. 4,5:9,10-diseco-3-hydroxy-5,9,17-trioxoandrosta-1(10),2-diene-4-oate hydrolase ( (2Z,4Z)-2-hydroxyhexa-2,4-dienoate-forming) (MNXR61251_i), EC 3.7.1.17
   H2O + 3-Hydroxy-5,9,17-trioxo-4,5:9,10-disecoandrosta-1(10),2-dien-4-oate <=> H(+) + 2-Hydroxy-cis-hex-2,4-dienoate + 9,17-dioxo-1,2,3,4,10,19-hexanorandrostan-5-oate  (intracellular)
   Genes: TBSG_03635 or MetaCyc_GH4Y_3677_MONOMER

Genes: TBSG_03482, MetaCyc_GH4Y_3524_MONOMER, TBSG_03611, TBSG_03584, MetaCyc_GH4Y_3653_MONOMER, TBSG_03633, TBSG_03636, MetaCyc_GH4Y_3678_MONOMER, TBSG_03634, MetaCyc_GH4Y_3676_MONOMER, TBSG_03635, MetaCyc_GH4Y_3677_MONOMER, TBSG_02893, TBSG_03603, MetaCyc_GH4Y_3645_MONOMER, TBSG_03592, TBSG_03637, MetaCyc_GH4Y_3634_MONOMER